Nucleotide salvage pathway in Escherichia coli M605
Subsystem of AGORA2 Escherichia coli M605, a genome-scale metabolic model of Escherichia coli M605, version 2.01. It holds 4 reactions and 6 genes.

1. Adenine Phosphoribosyltransferase (ADPT), EC 2.4.2.7, 2.4.2.8
   Adenine + 5-Phospho-alpha-D-ribose 1-diphosphate => AMP + Diphosphate  (cytosol)
   Genes: WP_000127356.1 or ECIG_RS22775

2. Guanine Phosphoribosyltransferase (GUAPRT), EC 2.4.2.22, 2.4.2.7, 2.4.2.8
   Guanine + 5-Phospho-alpha-D-ribose 1-diphosphate => GMP + Diphosphate  (cytosol)
   Genes: ECIG_RS24550 or ECIG_RS23720

3. Hypoxanthine Phosphoribosyltransferase (Hypoxanthine) (HXPRT), EC 2.4.2.8
   Hypoxanthine + 5-Phospho-alpha-D-ribose 1-diphosphate => IMP + Diphosphate  (cytosol)
   Genes: ECIG_RS24550

4. uracil phosphoribosyltransferase (UPPRT), EC 2.4.2.9
   5-Phospho-alpha-D-ribose 1-diphosphate + uracil => Diphosphate + UMP  (cytosol)
   Genes: (WP_001295473.1 or ECIG_RS11750) and unknown gene

Genes: WP_000127356.1, ECIG_RS22775, ECIG_RS24550, ECIG_RS23720, WP_001295473.1, ECIG_RS11750